Nitrogen cycle - Thiohalobacter sp. COW1
KEGG pathway thic01310
Organism: Thiohalobacter sp. COW1 (Prokaryotes > Bacteria > other Gammaproteobacteria > Thiohalobacter)
Derived from the reference map by orthology, which does not show that the pathway is active here.
Only part of this genome's gene assignments is listed here.
Class: Pathway map

## Denitrification, nitrate => nitrogen (module M00529, partly present)
1) Nitrate => Nitrite. Reaction R00798.
2) Nitrite => Nitric oxide. Nitric oxide + H2O + Ferricytochrome c <=> Nitrite + Ferrocytochrome c + H+ (R00783, EC 1.7.2.1). Catalysed by nitrite reductase (NO-forming) / hydroxylamine reductase: nirS_1 (TspCOW1_19820), nirS_2 (TspCOW1_22790). Alternatively: Nitric oxide + H2O + Oxidized azurin <=> Nitrite + Reduced azurin + H+ (R00785, EC 1.7.2.1). Catalysed by nitrite reductase (NO-forming) / hydroxylamine reductase: nirS_1, nirS_2.
3) Nitric oxide => Nitrous oxide. 2 Nitric oxide + 2 Ferrocytochrome c + 2 H+ <=> Nitrous oxide + 2 Ferricytochrome c + H2O (R00294, EC 1.7.2.5). Catalysed by nitric oxide reductase subunit C: norC (TspCOW1_22670); nitric oxide reductase subunit B: norB (TspCOW1_22660).
4) Nitrous oxide => Nitrogen. Nitrogen + 2 Ferricytochrome c + H2O <=> Nitrous oxide + 2 Ferrocytochrome c + 2 H+ (R02804, EC 1.7.2.4). Catalysed by nitrous-oxide reductase: nosZ (TspCOW1_23130).
